Nitrogen metabolism in Saccharomyces cerevisiae S288C
Subsystem of Model Exported from COBRA Toolbox (hongzhonglu/yeast_GEM_multi_omics_analysis), a genome-scale metabolic model of Saccharomyces cerevisiae S288C. It holds 4 reactions and 1 gene.

1. bicarbonate formation
   CO2 + H2O <-> bicarbonate + H+  (cytoplasm)

2. bicarbonate formation
   CO2 + H2O <-> bicarbonate + H+  (cytoplasm)

3. bicarbonate formation
   CO2 + H2O <-> bicarbonate + H+  (cytoplasm)
   Genes: NCE103

4. bicarbonate formation
   CO2 + H2O <-> bicarbonate + H+  (cytoplasm)